Pathway: Tyrosine metabolism - Corynebacterium glutamicum B253
KEGG pathway cgx00350
Organism: Corynebacterium glutamicum B253 (Prokaryotes > Bacteria > Actinomycetota > Corynebacterium)
Genes are placed on KEGG's reference pathway by orthology. The organism may not use every step.
Class: Metabolism > Amino acid metabolism

Reactions
- L-Tyrosine <=> 3-(4-Hydroxyphenyl)pyruvate. L-Tyrosine + 2-Oxoglutarate <=> 3-(4-Hydroxyphenyl)pyruvate + L-Glutamate (R00734, EC 2.6.1.9). Catalysed by histidinol-phosphate aminotransferase: SB89_01170, SB89_09610.
- 2,5-Dihydroxybenzoate => Maleylpyruvate. 2,5-Dihydroxybenzoate + Oxygen <=> Maleylpyruvate (R02656, EC 1.13.11.4). Catalysed by gentisate 1,2-dioxygenase: SB89_14495.
- Maleylpyruvate <=> 3-Fumarylpyruvate (R03868, EC 5.2.1.4). Catalysed by maleylpyruvate isomerase: SB89_14485.
- 3-Fumarylpyruvate => Pyruvate + Fumarate. 3-Fumarylpyruvate + H2O <=> Fumarate + Pyruvate (R01085, EC 3.7.1.5). Catalysed by acylpyruvate hydrolase: SB89_14490.
- 4-Hydroxyphenylacetaldehyde => 4-Hydroxyphenylethanol. 4-Hydroxyphenylethanol + NAD+ <=> 4-Hydroxyphenylacetaldehyde + NADH + H+ (R04304, EC 1.1.1.90). Catalysed by aryl-alcohol dehydrogenase: SB89_11490.
- Succinate semialdehyde => Succinate. Succinate semialdehyde + NAD+ + H2O <=> Succinate + NADH + H+ (R00713, EC 1.2.1.16). Catalysed by succinate-semialdehyde dehydrogenase / glutarate-semialdehyde dehydrogenase: SB89_00290, SB89_02650, gabD2 (SB89_12785).
- Succinate semialdehyde => Succinate. Succinate semialdehyde + NADP+ + H2O <=> Succinate + NADPH + H+ (R00714, EC 1.2.1.16, 1.2.1.79). Catalysed by succinate-semialdehyde dehydrogenase / glutarate-semialdehyde dehydrogenase: SB89_00290, SB89_02650, gabD2.
- 3,4-Dihydroxyphenylethyleneglycol <=> 3,4-Dihydroxymandelaldehyde. 3,4-Dihydroxyphenylethyleneglycol + NAD+ <=> 3,4-Dihydroxymandelaldehyde + NADH + H+ (R04880, EC 1.1.1.1). Catalysed by alcohol dehydrogenase, propanol-preferring: SB89_13215.
